blankName (bioengtaltech/eciYali5-GEM): Propanoate metabolism
Organism: Yarrowia lipolytica CLIB122
6 reactions and 5 genes.

1. 2-methylcitrate synthase
   H2O [mitochondrion] + oxaloacetate [mitochondrion] + propionyl-CoA [mitochondrion] + 0.0847937 prot_Q6C7I2 [cytoplasm] → H+_p+1 [mitochondrion] + CoA [mitochondrion] + 2-methylcitrate [mitochondrion]
   Genes: YALI0E00638g

2. 2-methylcitrate dehydratase
   2-methylcitrate [mitochondrion] + 9.85986 prot_Q6C354 [cytoplasm] → (2S,3R)-3-hydroxybutane-1,2,3-tricarboxylic acid [mitochondrion]
   Genes: YALI0F02497g

3. 2-methylcitrate dehydratase (reversible)
   (2S,3R)-3-hydroxybutane-1,2,3-tricarboxylic acid [mitochondrion] + 2.8598 prot_Q6C354 [cytoplasm] → 2-methylcitrate [mitochondrion]
   Genes: YALI0F02497g

4. methylisocitrate lyase
   (2S,3R)-3-hydroxybutane-1,2,3-tricarboxylic acid [mitochondrion] + 0.353269 prot_P41555 [cytoplasm] → pyruvate [mitochondrion] + succinate [mitochondrion]
   Genes: YALI0C16885g

5. methylisocitrate lyase
   (2S,3R)-3-hydroxybutane-1,2,3-tricarboxylic acid [mitochondrion] + 0.877276 prot_Q6BZP5 [cytoplasm] → pyruvate [mitochondrion] + succinate [mitochondrion]
   Genes: YALI0F31999g

6. 2-methylcitrate synthase
   H2O [mitochondrion] + oxaloacetate [mitochondrion] + propionyl-CoA [mitochondrion] + 0.062261 prot_Q6C793 [cytoplasm] → H+_p+1 [mitochondrion] + CoA [mitochondrion] + 2-methylcitrate [mitochondrion]
   Genes: YALI0E02684g

Genes: YALI0F02497g, YALI0E00638g, YALI0E02684g, YALI0C16885g, YALI0F31999g